Terpenoid backbone biosynthesis in Escherichia coli MP021561 2
Subsystem of AGORA2 Escherichia coli MP021561 2, a genome-scale metabolic model of Escherichia coli MP021561 2, version 2.01. It holds 20 reactions and 16 genes.

1. 1-deoxy-D-xylulose 5-phosphate synthase, EC 4.1.3.37
   Glyceraldehyde 3-phosphate + H+ + Pyruvate => CO2 + 1-deoxy-D-xylulose 5-phosphate  (cytosol)
   Genes: 1116136.3.917.peg

2. 1-deoxy-D-xylulose reductoisomerase, reversible, EC 1.1.1.267
   1-deoxy-D-xylulose 5-phosphate + H+ + NADPH <=> 2-C-methyl-D-erythritol 4-phosphate + NADP+  (cytosol)
   Genes: ECMP0215612_RS02825 or WP_000811923.1

3. 2-C-methyl-D-erythritol 4-phosphate cytidylyltransferase, EC 2.7.7.60
   2-C-methyl-D-erythritol 4-phosphate + CTP + H+ => 4-(cytidine 5-diphospho)-2-C-methyl-D-erythritol + Diphosphate  (cytosol)
   Genes: ECMP0215612_RS17455 or WP_000246138.1

4. 4-(cytidine 5-diphospho)-2-C-methyl-D-erythritol kinase, EC 2.7.1.148
   4-(cytidine 5-diphospho)-2-C-methyl-D-erythritol + ATP => 2-phospho-4-(cytidine 5-diphospho)-2-C-methyl-D-erythritol + ADP + H+  (cytosol)
   Genes: ECMP0215612_RS08835

5. 2-C-methyl-D-erythritol 2,4-cyclodiphosphate synthase, EC 4.6.1.12
   2-phospho-4-(cytidine 5-diphospho)-2-C-methyl-D-erythritol => 2-C-methyl-D-erythritol 2,4-cyclodiphosphate + CMP  (cytosol)
   Genes: WP_001219242.1 or ECMP0215612_RS17450

6. 2C-methyl-D-erythritol 2,4 cyclodiphosphate dehydratase, EC 1.17.7.1
   2-C-methyl-D-erythritol 2,4-cyclodiphosphate + NADH => 1-hydroxy-2-methyl-2-(E)-butenyl 4-diphosphate + H2O + NAD+  (cytosol)
   Genes: ECMP0215612_RS15790

7. 1-hydroxy-2-methyl-2-(E)-butenyl 4-diphosphate reductase (dmpp), EC 1.17.1.2
   1-hydroxy-2-methyl-2-(E)-butenyl 4-diphosphate + H+ + NADH => Dimethylallyl diphosphate + H2O + NAD+  (cytosol)
   Genes: ECMP0215612_RS02100 or WP_001166395.1

8. Dimethylallyl-diphosphate:aspulvinone-E dimethylallyltransferase
   Aspulvinone E + 2 Dimethylallyl diphosphate <=> Aspulvinone H + 2 Diphosphate  (cytosol)
   Genes: ECMP0215612_RS00175

9. 4-hydroxy-3-methylbut-2-enyl diphosphate reductase (NADP), reversible, EC 1.17.1.2
   1-hydroxy-2-methyl-2-(E)-butenyl 4-diphosphate + H+ + NADPH <=> Dimethylallyl diphosphate + H2O + NADP+  (cytosol)
   Genes: ECMP0215612_RS02100 or WP_001166395.1

10. dimethylallyl-diphosphate:leachianone-G 2-dimethylallyltransferase
   Dimethylallyl diphosphate + Leachianone G <=> Diphosphate + Sophoraflavanone G  (cytosol)
   Genes: ECMP0215612_RS00865

11. dimethylallyl-diphosphate:naringenin 8-dimethylallyltransferase
   Dimethylallyl diphosphate + Naringenin <=> Flavaprenin + Diphosphate  (cytosol)
   Genes: ECMP0215612_RS23730

12. 1-hydroxy-2-methyl-2-(E)-butenyl 4-diphosphate reductase (ipdp), EC 1.17.1.2
   1-hydroxy-2-methyl-2-(E)-butenyl 4-diphosphate + H+ + NADH => H2O + Isopentenyl diphosphate + NAD+  (cytosol)
   Genes: WP_001166395.1 or ECMP0215612_RS02100

13. geranylgeranyltranstransferase, EC 2.5.1.81
   2-trans,6-trans,10-trans-geranylgeranyl diphosphate(3-) + Isopentenyl diphosphate => all-trans-Pentaprenyl diphosphate + Diphosphate  (cytosol)
   Genes: ECMP0215612_RS19705

14. trans-pentaprenyltranstransferase, EC 2.5.1.90
   Isopentenyl diphosphate + all-trans-Pentaprenyl diphosphate => all-trans-Hexaprenyl diphosphate + Diphosphate  (cytosol)
   Genes: ECMP0215612_RS19705

15. trans-hexaprenyltranstransferase, EC 2.5.1.30
   all-trans-Hexaprenyl diphosphate + Isopentenyl diphosphate => all-trans-Heptaprenyl diphosphate + Diphosphate  (cytosol)
   Genes: ECMP0215612_RS19705

16. all-trans-Heptaprenyltransferase, EC 2.5.1.90
   all-trans-Heptaprenyl diphosphate + Isopentenyl diphosphate => all-trans-Octaprenyl diphosphate + Diphosphate  (cytosol)
   Genes: ECMP0215612_RS19705

17. prenyl transferase, EC 2.5.1.30
   Farnesyl diphosphate + 4 Isopentenyl diphosphate => all-trans-Heptaprenyl diphosphate + 4 Diphosphate  (cytosol)

18. isopentenyl-diphosphateNAD(P)+ oxidoreductase, EC 1.17.1.2
   1-hydroxy-2-methyl-2-(E)-butenyl 4-diphosphate + H+ + NADPH => H2O + Isopentenyl diphosphate + NADP+  (cytosol)
   Genes: WP_001166395.1 or ECMP0215612_RS02100

19. S-prenyl-L-cysteine:oxygen oxidoreductase
   H2O + O2 + Prenyl-L-cysteine => L-cysteine + Hydrogen peroxide + Prenal  (cytosol)
   Genes: WP_001295196.1

20. solanesyl-diphosphate:4-hydroxybenzoate nonaprenyltransferase
   4-hydroxybenzoate + all-trans-Nonaprenyl diphosphate; solanesyl diphosphate <=> Nonaprenyl-4-hydroxybenzoate + Diphosphate  (cytosol)
   Genes: ECMP0215612_RS00175